Cardiolipin Biosynthesis CL(10:0/18:2(9Z,11Z)/i-19:0/20:0) (SMP0178823, PW180515)

Organism: Homo sapiens
Category: Metabolic

Description
Cardiolipin (CL) is an important component of the inner mitochondrial membrane where it constitutes about 20% of the total lipid composition. It is essential for the optimal function of numerous enzymes that are involved in mitochondrial energy metabolism (Wikipedia). Cardiolipin biosynthesis occurs mainly in the mitochondria, but there also exists an alternative synthesis route for CDP-diacylglycerol that takes place in the endoplasmic reticulum. This second route may supplement this pathway. All membrane-localized enzymes are coloured dark green in the image. First, dihydroxyacetone phosphate (or glycerone phosphate) from glycolysis is used by the cytosolic enzyme glycerol-3-phosphate dehydrogenase [NAD(+)] to synthesize sn-glycerol 3-phosphate. Second, the mitochondrial outer membrane enzyme glycerol-3-phosphate acyltransferase esterifies an acyl-group to the sn-1 position of sn-glycerol 3-phosphate to form 1-acyl-sn-glycerol 3-phosphate (lysophosphatidic acid or LPA). Third, the enzyme 1-acyl-sn-glycerol-3-phosphate acyltransferase converts LPA into phosphatidic acid (PA or 1,2-diacyl-sn-glycerol 3-phosphate) by esterifying an acyl-group to the sn-2 position of the glycerol backbone. PA is then transferred to the inner mitochondrial membrane to continue cardiolipin synthesis. Fourth, magnesium-dependent phosphatidate cytidylyltransferase catalyzes the conversion of PA into CDP-diacylglycerol. Fifth, CDP-diacylglycerol--glycerol-3-phosphate 3-phosphatidyltransferase synthesizes phosphatidylglycerophosphate (PGP). Sixth, phosphatidylglycerophosphatase and protein-tyrosine phosphatase dephosphorylates PGP to form phosphatidylglycerol (PG). Last, cardiolipin synthase catalyzes the synthesis of cardiolipin by transferring a phosphatidyl group from a second CDP-diacylglycerol to PG. It requires a divalent metal cation cofactor.

References
PMID 16678169, PMID 21173190, PMID 22409430, PMID 16460752, PMID 24549054, PMID 7772607, PMID 14702039, PMID 17974005